SRR9220238.asm1 (Gibbons-Lab/2021_microbiome_course_data): Vitamins and Cofactor Biosynthesis
Organism: an organism or community that the file does not name
4 reactions and 2 genes.
The model file names no subsystems; reactions are grouped by the subsystem or pathway that their identifiers have in BiGG, VMH, KEGG or MetaCyc, so a group may be only a fragment of its pathway.

1. Hydroxymethylpyrimidine kinase (CTP) (HMPK2)
   4-Amino-5-hydroxymethyl-2-methylpyrimidine + CTP → 4-Amino-2-methyl-5-phosphomethylpyrimidine + CDP + H+  (cytosol)
   Genes: k141_15_186
   MetaNetX MNXR143165

2. Hydroxymethylpyrimidine kinase (UTP) (HMPK3)
   4-Amino-5-hydroxymethyl-2-methylpyrimidine + UTP → 4-Amino-2-methyl-5-phosphomethylpyrimidine + H+ + UDP  (cytosol)
   Genes: k141_15_186
   MetaNetX MNXR143166

3. Hydroxymethylpyrimidine kinase (GTP) (HMPK4)
   4-Amino-5-hydroxymethyl-2-methylpyrimidine + GTP → 4-Amino-2-methyl-5-phosphomethylpyrimidine + GDP + H+  (cytosol)
   Genes: k141_15_186
   MetaNetX MNXR143167

4. Phosphopantothenate-cysteine ligase (PPNCL), EC 6.3.2.5
   D-4'-Phosphopantothenate + CTP + L-Cysteine → N-((R)-4-Phosphopantothenoyl)-L-cysteine + CDP + H+ + Phosphate  (cytosol)
   Genes: k141_22_10
   MetaNetX MNXR103118